A KEGG organism pathway
Organism: Pseudomonas sp. NC02 (Prokaryotes > Bacteria > other Gammaproteobacteria > Pseudomonas)
The steps and any description are KEGG's general ones. This genome's genes are matched to them by orthology.
Only part of this genome's gene assignments is listed here.

Reactions:
- Acetyl-CoA <=> Acetyl phosphate. Acetyl-CoA + Orthophosphate <=> CoA + Acetyl phosphate (R00230, EC 2.3.1.8). Catalysed by phosphate acetyltransferase: C0058_04790.
- L-Cysteate => Taurine. L-Cysteate <=> Taurine + CO2 (R01682, EC 4.1.1.15). Catalysed by glutamate decarboxylase: C0058_16945.
- L-Glutamate => 2-Oxoglutarate. L-Glutamate + NAD+ + H2O <=> 2-Oxoglutarate + Ammonia + NADH + H+ (R00243, EC 1.4.1.2). Catalysed by glutamate dehydrogenase: C0058_18485.
- Taurine => 5-L-Glutamyl-taurine. (5-L-Glutamyl)-peptide + Taurine <=> Peptide + 5-L-Glutamyl-taurine (R01687, EC 2.3.2.2). Catalysed by gamma-glutamyltranspeptidase / glutathione hydrolase: ggt (C0058_04450), ggt (C0058_17180).
- Taurine => Aminoacetaldehyde + Sulfite. Taurine + 2-Oxoglutarate + Oxygen <=> Sulfite + Aminoacetaldehyde + Succinate + CO2 (R05320, EC 1.14.11.17). Catalysed by taurine dioxygenase: C0058_01200, C0058_12520.
- 3-Sulfino-L-alanine => Hypotaurine. 3-Sulfino-L-alanine <=> Hypotaurine + CO2 (R02466, EC 4.1.1.15). Catalysed by glutamate decarboxylase: C0058_16945.

This pathway is Taurine and hypotaurine metabolism - Pseudomonas sp. NC02.
KEGG pathway psnc00430
Class: Metabolism > Metabolism of other amino acids
